One subsystem of Path2Models BMID000000142678, a genome-scale metabolic model of Desulfovibrio hydrothermalis AM13 = DSM 14728: 15 reactions and 9 genes.
The model assigns no subsystems; reactions are grouped by the KEGG pathway of their KEGG reaction, so a group may be only a fragment of its pathway. Arrows are two-way because the pipeline did not curate directions.

reaction | equation | compartment | EC | gene rule | PMID
L-aspartate:oxygen oxidoreductase | H(+) + hydrogen peroxide + Iminoaspartate <=> dioxygen + L-aspartate(1-) | intracellular | 1.4.3.16 | DESAM_22279 | -
L-aspartate:NADP+ oxidoreductase (deaminating) | H(+) + H(+) + Iminoaspartate + NADPH <=> L-aspartate(1-) + NADP(+) | intracellular | 1.4.1.21 | DESAM_22279 | -
L-aspartate:NAD+ oxidoreductase (deaminating) | H(+) + H(+) + NADH(2-) + Iminoaspartate <=> L-aspartate(1-) + NAD(+) | intracellular | 1.4.1.21 | DESAM_22279 | -
Deamido-NAD+:L-glutamine amido-ligase (AMP-forming) | H2O + ATP + deamido-NAD(2-) + L-glutamine zwitterion <=> H(+) + diphosphate(3-) + AMP + NAD(+) + L-glutamate | intracellular | 6.3.1.5, 6.3.5.1 | DESAM_10151 | -
ATP:nicotinamide-nucleotide adenylyltransferase | H(+) + ATP + beta-nicotinamide D-ribonucleotide <=> diphosphate(3-) + NAD(+) | intracellular | 2.7.7.1, 2.7.7.18 | DESAM_10098 | -
ATP:NAD+ 2'-phosphotransferase | H(+) + NADP(+) + ADP <=> ATP + NAD(+) | intracellular | 2.7.1.23 | DESAM_21718 | -
deamido-NAD+:ammonia ligase (AMP-forming) | H(+) + diphosphate(3-) + AMP + NAD(+) <=> NH4(+) + ATP + deamido-NAD(2-) | intracellular | 6.3.1.5, 6.3.5.1 | DESAM_10151 | -
ATP:nicotinamide-nucleotide adenylyltransferase | H(+) + nicotinate beta-D-ribonucleotide + ATP <=> diphosphate(3-) + deamido-NAD(2-) | intracellular | 2.7.7.1, 2.7.7.18 | DESAM_10098 | -
Nicotinate-nucleotide:pyrophosphate phosphoribosyltransferase (carboxylating) | 2 H(+) + 5-phosphoribosyl diphosphate + quinolinate(2-) <=> diphosphate(3-) + CO(2) + nicotinate beta-D-ribonucleotide | intracellular | 2.4.2.19 | DESAM_22281 | -
Nicotinate D-ribonucleotide phosphohydrolase | nicotinate beta-D-ribonucleotide + H2O <=> beta-D-ribosylnicotinate + phosphate | intracellular | 3.1.3.5 | DESAM_22075 or DESAM_22358 | -
Nicotinate D-ribonucleoside:orthophosphate ribosyltransferase | H(+) + nicotinate + alpha-D-ribose 1-phosphate(2-) <=> beta-D-ribosylnicotinate + phosphate | intracellular | 2.4.2.1 | DESAM_10173 | -
NADPH:NAD+ oxidoreductase | NADPH + NAD(+) <=> NADH(2-) + NADP(+) | intracellular | 1.6.1.1, 1.6.1.2 | DESAM_21718 | -
glycerone phosphate:iminosuccinate alkyltransferase (cyclizing) | Iminoaspartate + glycerone phosphate <=> 2 H2O + quinolinate(2-) + phosphate | intracellular | 2.5.1.72 | DESAM_22280 | -
Nicotinamide ribonucleotide phosphohydrolase | H2O + beta-nicotinamide D-ribonucleotide <=> beta-nicotinamide D-riboside + phosphate | intracellular | 3.1.3.5 | DESAM_22075 or DESAM_22358 | -
N-Ribosylnicotinamide:orthophosphate ribosyltransferase | H(+) + nicotinamide + alpha-D-ribose 1-phosphate(2-) <=> beta-nicotinamide D-riboside + phosphate | intracellular | 2.4.2.1 | DESAM_10173 | -

Subsystem: Nicotinate and nicotinamide metabolism